SRR9275004.asm1 (Gibbons-Lab/2021_microbiome_course_data), a genome-scale metabolic model of an organism or community that the file does not name: subsystems with one or two reactions
The model file names no subsystems; reactions are grouped by the subsystem or pathway that their identifiers have in BiGG, VMH, KEGG or MetaCyc, so a group may be only a fragment of its pathway.

1. R Propane 1 2 diol dehydratase
   (R)-Propane-1,2-diol -> H2O + Propanal  (cytosol)
Subsystem: 1 2 Propanediol Catabolism

1. 2-dehydropantoate formaldehyde-lyase (3-methyl-2-oxobutanoate-forming), EC 2.1.2.11, 4.1.2.12
   2-Dehydropantoate <-> 3-Methyl-2-oxobutanoate + Formaldehyde  (cytosol)
Subsystem: Pantothenate and CoA biosynthesis

1. 2 succinyl 6 hydroxy 2 4 cyclohexadiene 1 carboxylate synthase, EC 2.2.1.9, 2.5.1.64, 4.1.1.71, 4.1.3.-, 4.2.99.20
   2-Oxoglutarate + H+ + Isochorismate <-> 2-Succinyl-6-hydroxy-2,4-cyclohexadiene-1-carboxylate + CO2 + Pyruvate  (cytosol)
2. R05611
   All-trans-Heptaprenyl diphosphate + Isopentenyl diphosphate -> All-trans-Octaprenyl diphosphate + Diphosphate  (cytosol)
Subsystem: Ubiquinone and other terpenoid-quinone biosynthesis

1. 3-oxoadipate CoA-transferase, EC 2.8.3.6
   3-Oxoadipate + Succinyl-CoA -> 3-Oxoadipyl-CoA + Succinate  (cytosol)
Subsystem: Aromatic Compounds Degradation, B Ketoadipate pathway

1. 3-oxoadipyl-CoA thiolase, EC 2.3.1.16, 2.3.1.174
   CoA + 3-Oxoadipyl-CoA -> Acetyl-CoA + Succinyl-CoA  (cytosol)
Subsystem: Benzoate degradation

1. 4-Aminobutyraldehyde:NAD+ oxidoreductase, EC 1.2.1.3
   4-Aminobutanal + H2O + NADP+ <-> 4-Aminobutanoate + 2 H+ + NADPH  (cytosol)
   Genes: k141_28_168
Subsystem: Urea cycle and metabolism of amino groups

1. Aldehyde dehydrogenase  4 hydroxyphenylacetaldehyde  NAD, EC 1.2.1.53
   4-Hydroxyphenylacetaldehyde + H2O + NAD+ <-> 4-Hydroxyphenylacetate + 2 H+ + NADH  (cytosol)
   Genes: k141_28_168
Subsystem: Aromatic Acid Breakdown

1. Phosphoacetylglucosamine mutase, EC 5.4.2.3
   N-Acetyl-D-glucosamine 6-phosphate <-> N-Acetyl-D-glucosamine 1-phosphate  (cytosol)
   Genes: k141_29_23
Subsystem: Aminosugars metabolism

1. Acid phosphatase (FMN), EC 3.1.3.102, 3.1.3.2
   FMN C17H19N4O9P + H2O -> Phosphate + Riboflavin C17H20N4O6  (cytosol)
   Genes: k141_71_69
2. Diaminohydroxyphosphoribosylaminopyrimidine deaminase
   2 5 Diamino 6 hydroxy 4 5 phosphoribosylamino pyrimidine + H2O + H+ -> 5-Amino-6-(5'-phosphoribosylamino)uracil + Ammonium  (cytosol)
   Genes: k141_4_18
Subsystem: Riboflavin metabolism

1. O3-Acetyl-L-serine acetate-lyase (adding hydrogen sulfide), cytosol, EC 2.5.1.47
   O-Acetyl-L-serine + Selenide -> Acetate + Selenocysteine  (cytosol)
   Genes: k141_29_54
2. Selenocysteine lyase (nadph)
   NADPH + Selenocysteine -> L-Alanine + NADP+ + Selenide  (cytosol)
   Genes: k141_66_68
Subsystem: Selenoamino acid metabolism

1. Acetoin dehydrogenase
   R Acetoin + CoA + NAD+ -> Acetaldehyde + Acetyl-CoA + H+ + NADH  (cytosol)
   Genes: k141_66_103
Subsystem: Alternate Carbon, Butanediol Metabolism

1. Acylphosphatase (2), EC 3.6.1.7
   Acetyl phosphate + H2O -> Acetate + H+ + Phosphate  (cytosol)
   Genes: k141_26_158
Subsystem: Pyruvate Met

1. 2 aminoethylphosphonate pyruvate transaminase, EC 2.6.1.37
   2-Aminoethylphosphonate + Pyruvate -> Phosphonoacetaldehyde + L-Alanine + H+  (cytosol)
Subsystem: aminophosphonate metabolism

1. 4 amino 5 hydroxymethyl 2 methylpyrimidine synthetase
   5-amino-1-(5-phospho-D-ribosyl)imidazole + H2O -> 4-Amino-5-hydroxymethyl-2-methylpyrimidine + Glycolaldehyde + 0.5 O2 + Phosphate  (cytosol)
   Genes: k141_15_145
Subsystem: Coenzymes and prosthetic groups

1. O-aceytlhomoserine thiol lyase
   O Acetyl L homoserine + Hydrogen sulfide -> Acetate + L-Homocysteine + H+  (cytosol)
   Genes: k141_16_10
Subsystem: Amino acid metabolism: Cysteine and Methionine metabolism

1. Phosphoribosylaminoimidazole carboxylase, EC 4.1.1.21
   5-amino-1-(5-phospho-D-ribosyl)imidazole + CO2 <-> 5-amino-1-(5-phospho-D-ribosyl)imidazole-4-carboxylate + H+  (cytosol)
   Genes: k141_28_173 or k141_28_174 or (k141_28_173 and k141_28_174)
Subsystem: IMP Biosynthesis

1. Branched-chain-amino-acid transaminase
   (S)-3-Methyl-2-oxopentanoate + L-Glutamate <-> 2-Oxoglutarate + L-Isoleucine  (cytosol)
   Genes: k141_66_85
2. D-alanine transaminase, EC 2.6.1.21
   2-Oxoglutarate + D-Alanine <-> D-Glutamate + Pyruvate  (cytosol)
   Genes: k141_26_28
Subsystem: Stickland Reaction

1. Alcohol dehydrogenase  glycerol  NADP, EC 1.1.1.2, 1.1.1.21, 1.1.1.372, 1.1.1.72
   D-Glyceraldehyde + H+ + NADPH <-> Glycerol + NADP+  (cytosol)
   Genes: k141_14_7 or k141_26_160 or k141_28_156 or k141_51_5 or k141_71_154 or k141_71_63
2. D-Glyceraldehyde dehydrogenase, EC 1.2.1.3
   D-Glyceraldehyde + H2O + NAD+ -> (R)-Glycerate + 2 H+ + NADH  (cytosol)
   Genes: k141_28_168
Subsystem: Glycerolipid metabolism

1. ALDH_1
   H2O + (S)-Methylmalonate semialdehyde + NAD+ <-> 2 H+ + Methylmalonate + NADH  (cytosol)
2. GCDH
   Glutaryl-CoA mitochondria <-> Crotonoyl-CoA + CO2 + H+  (cytosol)
Subsystem: Lysine degradation

1. Amidase, EC 3.5.1.4
   Acetamide + H2O -> Acetate + Ammonium  (cytosol)
   Genes: k141_17_10 or k141_33_62
2. Choline dehydrogenase, EC 1.1.1.1
   Choline + NAD+ -> Betaine aldehyde + H+ + NADH  (cytosol)
   Genes: k141_71_154 or k141_71_63
Subsystem: Other Amino Acid Metabolism

1. S-adenosylmethione:2-demthylmenaquinone methyltransferase (menaquinone 8)
   2-Demethylmenaquinone 8 + S-Adenosyl-L-methionine + H+ -> S-Adenosyl-L-homocysteine + Menaquinol 8  (cytosol)
Subsystem: Ubiquinone Biosynthesis

1. Anthranilate synthase 2, EC 4.1.3.27
   Chorismate + Ammonium -> Anthranilate + H2O + H+ + Pyruvate  (cytosol)
   Genes: k141_13_10 or k141_65_30 or (k141_13_10 and k141_65_30)
Subsystem: Phenylalanine, tyrosine and tryptophan biosynthesis

1. B alanine pyruvate aminotransferase, EC 2.6.1.18
   Beta-Alanine + Pyruvate <-> L-Alanine + Malonate semialdehyde  (cytosol)
   Genes: k141_49_19
Subsystem: beta-Alanine metabolism

1. ATP:pantetheine-4'-phosphate adenylyltransferase, EC 2.7.7.3
   ATP + H+ + Pantetheine 4'-phosphate -> Dephospho-CoA + Diphosphate  (cytosol)
   Genes: k141_45_18
Subsystem: Cofactor and Prosthetic Group Biosynthesis, Pantothenate and CoA Biosynthesis

1. Beta Alaninamide amidohydrolase
   Beta Alaninamide + H2O -> Beta-Alanine + Ammonium  (cytosol)
   Genes: k141_17_10
Subsystem: Alternate Carbon and Nitrogen source, Dipeptide Metabolism

1. Beta glucosidase  periplasmic
   Cellobiose + H2O -> 2 D-Glucose  (periplasm)
   Genes: k141_46_31
Subsystem: Cell Envelope Biosynthesis, Cellulose Metabolism

1. Choline dehydrogenase  FAD dependent, EC 1.1.99.1
   Choline + FAD -> Betaine aldehyde + FADH2  (cytosol)
   Genes: k141_71_32
Subsystem: Other function

1. MNXR26399
   Carbon monoxide + 2 Oxidized ferredoxin + H2O <-> CO2 + 2 Reduced ferredoxin + 2 H+  (cytosol)
Subsystem: Carbon metabolism

1. DABA aminotransferase
   L-2,4-Diaminobutanoate + 2-Oxoglutarate + H+ <-> L-Aspartate 4-semialdehyde + L-Glutamate  (cytosol)
   Genes: k141_49_19
Subsystem: Alternate Carbon and Nitrogen source, Ectoine Metabolism

1. Dihydrofolate reductase (NAD+), EC 1.5.1.3
   7,8-Dihydrofolate + H+ + NADH -> NAD+ + 5,6,7,8-Tetrahydrofolate  (cytosol)
   Genes: k141_71_71
2. Glycine cleavage complex, EC 2.1.2.10
   S Aminomethyldihydrolipoylprotein CH6NS2X + 5,6,7,8-Tetrahydrofolate -> Dihydrolipolprotein H2S2X + 5,10-Methylenetetrahydrofolate + Ammonium  (cytosol)
Subsystem: One carbon pool by folate

1. Dihydropyrimidinase (5,6-dihydrouracil), EC 3.5.2.2
   5,6-dihydrouracil + H2O -> N-Carbamoyl-beta-alanine + H+  (cytosol)
2. Dihydrouracil dehydrogenase (NADP), EC 1.3.1.2
   5,6-dihydrouracil + NADP+ <-> H+ + NADPH + Uracil  (cytosol)
   Genes: k141_14_24 or (k141_14_24 and k141_33_194)
Subsystem: Pyrimidine catabolism

1. 2 5 diketo D gluconate reductase
   2,5-diketo-D-gluconate + H+ + NADPH -> 2-Dehydro-D-gluconate + NADP+  (cytosol)
   Genes: k141_26_160
2. Glucoronate dehydrogenase
   D-Glucuronate + H2O + NAD+ <-> D-Glucarate + 2 H+ + NADH  (cytosol)
Subsystem: Alternate Carbon, Ascorbate and Aldarate Metabolism

1. Enolase-phosphatase E1, EC 3.1.3.77
   2,3-diketo-5-methylthio-1-phosphopentane + H2O -> 1,2-Dihydroxy-5-(methylthio)pent-1-en-3-one + Phosphate  (cytosol)
Subsystem: Methionine Salvage

1. FMN reductase  NADPH dependent
   FMN C17H19N4O9P + H+ + NADPH -> Flavin mononucleotide reduced C17H21N4O9P + NADP+  (cytosol)
Subsystem: Membrane bioenergetics

1. Farnesyltranstransferase, EC 2.5.1.29
   Farnesyl diphosphate + Isopentenyl diphosphate -> Geranylgeranyl diphosphate + Diphosphate  (cytosol)
   Genes: k141_15_131 or k141_26_33
2. Hydroxymethylglutaryl CoA synthase, EC 2.3.3.10
   Acetoacetyl-CoA + Acetyl-CoA + H2O -> CoA + H+ + Hydroxymethylglutaryl CoA  (cytosol)
Subsystem: Cholesterol metabolism

1. Glyceraldehyde-3-phosphate dehydrogenase
   Glyceraldehyde 3-phosphate + NAD+ + Phosphate -> 3-Phospho-D-glyceroyl phosphate + NADH + H+  (cytosol)
   Genes: k141_26_97
2. D-ribulokinase (reversible)
   ATP + D-Ribulose -> ADP + D-Ribulose 5-phosphate + H+  (cytosol)
Subsystem: Energy Production and Conversion

1. Glucan hydrolysis by beta-1,4- and beta-1,3 glucosidase
   Beta-1,3/1,4-glucan (Barley, n=4, Glc beta1->3,4 Glc) + 3 H2O -> 4 D-Glucose  (cytosol)
   Genes: k141_46_31 or k141_46_53
2. Glucan hydrolysis by beta-1,4- and beta-1,3 glucosidase
   Beta-1,3/1,4-glucan (Barley, n=6, Glc beta1->3,4 Glc) + 5 H2O -> 6 D-Glucose  (cytosol)
   Genes: k141_46_31 or k141_46_53
Subsystem: Glucan Metabolism

1. Glutathione peridoxase, EC 1.11.1.9
   2 Reduced glutathione + Hydrogen peroxide -> Oxidized glutathione + 2 H2O  (cytosol)
   Genes: k141_49_12
Subsystem: Glutathione metabolism

1. Bidirectional [NiFe] Hydrogenase, EC 1.12.1.3, 1.12.1.5
   H+ + NADPH <-> Hydrogen + NADP+  (cytosol)
Subsystem: Hydrogen production

1. 3 hydroxyacyl CoA dehydrogenase
   3-Hydroxy-2-methylpropanoate + NAD+ -> H+ + S Methylmalonate semialdehyde + NADH  (cytosol)
2. B-ketoacyl synthetase (n-C14:0), EC 2.3.1.41
   Acetyl-CoA + 17 H+ + 6 Malonyl CoA + 12 NADPH -> 6 CO2 + 7 CoA + 5 H2O + 12 NADP+ + Tetradecanoate (n-C14:0)  (cytosol)
   Genes: k141_33_157
Subsystem: Lipids

1. 3-hydroxyadipyl-CoA dehydrogenase
   (3S)-3-Hydroxyadipyl-CoA -> Hydrogen + 3-Oxoadipyl-CoA  (cytosol)
   Genes: k141_15_91
Subsystem: Phenylacetyl-CoA pathway

1. 3-Mercaptopyruvate:Cyanide Sulfurtransferase
   Mercaptopyruvate + Sulfite -> Pyruvate + Thiosulfate  (cytosol)
Subsystem: Sulfite metabolism

1. Isocitrate dehydrogenase (NAD), EC 1.1.1.286, 1.1.1.41
   Isocitrate + NAD+ <-> 2-Oxoglutarate + CO2 + NADH  (cytosol)
   Genes: k141_70_14
Subsystem: Citrate cycle (TCA cycle)

1. B-ketoacyl synthetase (palmitate, n-C16:0), EC 2.3.1.41, 2.3.1.85
   Acetyl-CoA + 20 H+ + 7 Malonyl CoA + 14 NADPH -> 7 CO2 + 8 CoA + 6 H2O + Hexadecanoate (n-C16:0) + 14 NADP+  (cytosol)
   Genes: k141_33_157
Subsystem: Fatty acid elongation

1. R00457
   2-Oxoglutarate + L-Lysine <-> L 2 Aminoadipate 6 semialdehyde + L-Glutamate  (cytosol)
Subsystem: L-alpha-aminoadipic acid (L-AAA) biosynthesis

1. Laminaribiase
   H2O + Laminaribiose -> 2 D-Glucose  (cytosol)
   Genes: k141_46_31 or k141_46_53
Subsystem: Laminarine Metabolism

1. Mannase
   H2O + Mannotriose (beta-1,4) -> D-Mannose + Mannobiose (beta-1,4)  (cytosol)
2. Mannase
   H2O + Mannobiose (beta-1,4) -> 2 D-Mannose  (cytosol)
Subsystem: Mannan Metabolism

1. MECDPDH4E
   2-C-methyl-D-erythritol 2,4-cyclodiphosphate + Reduced ferredoxin + H+ <-> Oxidized ferredoxin + 1-hydroxy-2-methyl-2-(E)-butenyl 4-diphosphate + H2O  (cytosol)
   Genes: k141_15_128
2. 2C-methyl-D-erythritol 2,4 cyclodiphosphate dehydratase
   2-C-methyl-D-erythritol 2,4-cyclodiphosphate + NADPH -> 1-hydroxy-2-methyl-2-(E)-butenyl 4-diphosphate + H2O + NADP+  (cytosol)
   Genes: k141_15_128
Subsystem: Terpenoid backbone biosynthesis

1. METRR
   L-Methionine <-> D-Methionine  (cytosol)
Subsystem: Cysteine and methionine metabolism

1. 1D-myo-inositol-3-phosphate lyase (isomerizing), EC 5.5.1.4
   D-Glucose 6-phosphate <-> 1D-myo-Inositol 3-phosphate  (cytosol)
2. 1D-myo-Inositol 3-phosphate phosphohydrolase, EC 3.1.3.25
   H2O + 1D-myo-Inositol 3-phosphate -> Myo-Inositol + Phosphate  (cytosol)
   Genes: k141_15_14
Subsystem: Inositol phosphate metabolism

1. (S)-Methylmalonate semialdehyde:NAD+ oxidoreductase (CoA-propanoylating), EC 1.2.1.27
   CoA + (S)-Methylmalonate semialdehyde + NAD+ -> CO2 + NADH + Propanoyl-CoA  (cytosol)
2. Propionyl-CoA carboxylase, EC 6.4.1.3
   ATP + Bicarbonate + Propanoyl-CoA -> ADP + H+ + (S)-Methylmalonyl-CoA + Phosphate  (cytosol)
   Genes: k141_71_204 or (k141_71_204 and k141_71_205)
Subsystem: Propanoate metabolism

1. Mannitol dehydrogenase (fructose), EC 1.1.1.11, 1.1.1.67
   D-Mannitol + NAD+ -> D-Fructose + H+ + NADH  (cytosol)
   Genes: k141_71_162
2. Mannitol dehydrogenase, EC 1.1.1.255
   D-Mannitol + NAD+ <-> H+ + D-Mannose + NADH  (cytosol)
   Genes: k141_71_162
Subsystem: Mannitol Metabolism

1. Metanesulfonate reductase  NADPH2, EC 1.8.2.2
   Methanethiol + 3 H2O + 3 NADP+ <-> 4 H+ + Methanesulfonate + 3 NADPH  (cytosol)
2. PAPSSH, EC 3.6.2.2
   2 H+ + Adenosine 3',5'-bisphosphate + Sulfate <-> H2O + 3'-Phosphoadenylyl sulfate  (cytosol)
Subsystem: Sulfur metabolism

1. Nitrite transport, extracellular
   Nitrite [cytosol] <-> Nitrite [extracellular space]
2. Cation Diffusion Facilitator (Cdf) Tcdb:2.A.4.2.3
   Zinc [extracellular space] -> Zinc [cytosol]
   Genes: k141_26_11 or k141_46_43
Subsystem: Channel-type facilitator

1. Ammomnium proton dissociation
   H+ + Ammonia <-> Ammonium  (cytosol)
   Genes: none (spontaneous)
Subsystem: Other

1. Nitrate transport, extracellular
   Nitrate [extracellular space] <-> Nitrate [cytosol]
Subsystem: NO3 transport

1. Nucleoside-triphosphatase (ATP), EC 3.6.1.15, 3.6.1.3, 3.6.1.5, 3.6.1.8, 3.6.3.1, 3.6.3.10, 3.6.3.11, 3.6.3.12, 3.6.3.14, 3.6.3.15, 3.6.3.16, 3.6.3.17, 3.6.3.18, 3.6.3.19, 3.6.3.2, 3.6.3.20, 3.6.3.21, 3.6.3.22, 3.6.3.23, 3.6.3.24, 3.6.3.25, 3.6.3.26, 3.6.3.27, 3.6.3.28, 3.6.3.29, 3.6.3.3, 3.6.3.30, 3.6.3.31, 3.6.3.32, 3.6.3.33, 3.6.3.34, 3.6.3.35, 3.6.3.36, 3.6.3.37, 3.6.3.38, 3.6.3.39, 3.6.3.4, 3.6.3.40, 3.6.3.41, 3.6.3.42, 3.6.3.43, 3.6.3.44, 3.6.3.46, 3.6.3.47, 3.6.3.48, 3.6.3.49, 3.6.3.5, 3.6.3.50, 3.6.3.51, 3.6.3.52, 3.6.3.53, 3.6.3.54, 3.6.3.6, 3.6.3.7, 3.6.3.8, 3.6.3.9, 3.6.4.1, 3.6.4.10, 3.6.4.11, 3.6.4.12, 3.6.4.13, 3.6.4.2, 3.6.4.3, 3.6.4.4, 3.6.4.5, 3.6.4.6, 3.6.4.7, 3.6.4.8, 3.6.4.9
   ATP + H2O -> ADP + H+ + Phosphate  (cytosol)
   Genes: k141_33_164
2. ATP maintenance requirement, EC 3.6.1.15, 3.6.1.3, 3.6.1.5
   ATP + H2O -> ADP + H+ + Phosphate  (cytosol)
Subsystem: Biomass and maintenance functions

1. NTRARz
   Nitrate + Reduced thioredoxin -> H2O + Nitrite + Oxidized thioredoxin  (cytosol)
   Genes: k141_49_12
Subsystem: Nitrite metabolism

1. Ornithine transport via ABC system, EC 3.6.3.21
   ATP [cytosol] + H2O [cytosol] + Ornithine [extracellular space] -> ADP [cytosol] + H+ [cytosol] + Ornithine [cytosol] + Phosphate [cytosol]
   Genes: k141_15_108
Subsystem: ORN transport

1. Pyruvate carboxylase, EC 6.4.1.1
   ATP + Bicarbonate + Pyruvate -> ADP + H+ + Oxaloacetate + Phosphate  (cytosol)
   Genes: k141_71_205
2. Pyruvate dehydrogenase (dihydrolipoamide dehydrogenase) reversible, EC 1.8.1.4
   Dihydrolipoamide + NAD+ -> H+ + Lipoamide + NADH  (cytosol)
   Genes: k141_28_116 or k141_71_108
Subsystem: TCA cycle

1. Pyruvate dehydrogenase (lipoamide), EC 1.2.4.1
   H+ + Lipoamide + Pyruvate -> S-Acetyldihydrolipoamide + CO2  (cytosol)
   Genes: k141_71_108
2. Pyruvate dehydrogenase (dihydrolipoamide) reversible, EC 2.3.1.12, 2.3.1.168
   S-Acetyldihydrolipoamide + CoA <-> Acetyl-CoA + Dihydrolipoamide  (cytosol)
Subsystem: Gluconeogenesis

1. Phenethylamine oxidase, EC 1.4.3.21, 1.4.3.22, 1.4.3.4, 1.4.3.6
   H2O + O2 + Phenethylamine -> Hydrogen peroxide + Ammonium + Phenylacetaldehyde  (cytosol)
Subsystem: Phenylalanine metabolism

1. PhenylethylalcoholPQQ oxidoreductase
   Phenylethyl alcohol + Pyrroloquinoline-quinone + H+ -> Phenylacetaldehyde + Reduced pyrroloquinoline-quinone  (periplasm)
Subsystem: Aromatic Compounds Degradation, Phenylacetyl CoA Catabolom

1. Phosphoenolpyruvate carboxylase
   Bicarbonate + Phosphoenolpyruvate -> Oxaloacetate + Phosphate  (cytosol)
   Genes: k141_5_6
Subsystem: Pyruvate metabolism/TCA Reactions

1. PHHL2
   Phosphonoacetaldehyde + H2O + H+ + NAD+ -> NADH + Phosphonoacetate  (cytosol)
   Genes: k141_28_168
2. PHHL
   H2O + Phosphonoacetate <-> Acetate + 3 H+ + Phosphate  (cytosol)
Subsystem: Phosphonate and phosphate metabolism

1. Phosphoketolase (fructose-6-phosphate utilizing)
   D-Fructose 6-phosphate + Phosphate -> Acetyl phosphate + D-Erythrose 4-phosphate + H2O  (cytosol)
   Genes: k141_0_21
Subsystem: Calvin cycle/Pentose phosphate pathway

1. Polyphosphate utilization  GDP dependent
   47 GDP + Polyphosphate 50 -> 47 GTP + Inorganic triphosphate  (cytosol)
   Genes: k141_64_14
2. Polyphosphate kinase  PolyP synthesis
   47 ATP + Inorganic triphosphate <-> 47 ADP + Polyphosphate 50  (cytosol)
   Genes: k141_64_14
Subsystem: Inorganic polyphosphates metabolism

1. Pseudouridylate synthase
   Alpha-D-Ribose 5-phosphate + Uracil -> H2O + Pseudouridine 5 phosphate  (cytosol)
   Genes: k141_15_154 or k141_29_36
Subsystem: Translation

1. Raffinose hydrolyzing enzyme, EC 3.2.1.26
   H2O + Raffinose -> D-Fructose + Melibiose  (cytosol)
   Genes: k141_15_135
Subsystem: Raffinose Metabolism

1. Raffinose hydrolase, EC 3.2.1.26
   H2O + Raffinose -> D-Fructose + Melibiose  (periplasm)
   Genes: k141_15_135
Subsystem: Alternate Carbon source

1. Succinyl-coA reductase (NADPH), EC 1.2.1.76
   H+ + NADPH + Succinyl-CoA <-> CoA + NADP+ + Succinic semialdehyde  (cytosol)
   Genes: k141_71_154
Subsystem: Oxidoreduction of electron transfer metabolites

1. THZSN
   L-Cysteine + 1-deoxy-D-xylulose + L-Tyrosine -> 4-Hydroxy-benzyl alcohol + 4-Methyl-5-(2-hydroxyethyl)-thiazole + CO2 + H2O + 2 H+ + Ammonium + Pyruvate  (cytosol)
   Genes: k141_28_96
Subsystem: Thiamin Biosynthesis

1. UDP-N-acetyl-D-glucosamine 2-epimerase (Hydrolysis), EC 3.2.1.183, 5.1.3.14, 5.1.3.7
   H2O + UDP-N-acetyl-D-glucosamine <-> N-Acetyl-D-mannosamine + H+ + UDP  (cytosol)
   Genes: k141_71_19
2. UDP-N-acetylglucosamine 4-epimerase, EC 5.1.3.2, 5.1.3.7
   UDP-N-acetyl-D-glucosamine <-> UDP-N-acetyl-D-galactosamine  (cytosol)
   Genes: k141_71_92
Subsystem: Aminosugar metabolism

1. UDP-N-acetylglucosamine-N-acetylmuramyl-(pentapeptide)pyrophosphoryl-undecaprenol N-acetylglucosamine transferase, EC 2.4.1.227
   Undecaprenyl-diphospho-N-acetylmuramoyl-L-alanyl-gamma-D-glutamyl-L-lysyl-D-alanyl-D-alanine + UDP-N-acetyl-D-glucosamine -> H+ + Undecaprenyl-diphospho-N-acetylmuramoyl-(N-acetylglucosamine)-L-alanyl-gamma-D-glutamyl-L-lysyl-D-alanyl-D-alanine + UDP  (cytosol)
   Genes: k141_26_128
Subsystem: Peptidoglycan Metabolism